One subsystem of A_ory_gurobi (Anna-cell/mimeco), a genome-scale metabolic model of an organism or community that the file does not name: 16 reactions and 10 genes.
The model file names no subsystems; reactions are grouped by the subsystem or pathway that their identifiers have in BiGG, VMH, KEGG or MetaCyc, so a group may be only a fragment of its pathway.

1. Ampicilin  transport out via proton antiport TtgABC system  cytoplasmexternal
   Ampicillin [cytosol] + H+ [periplasm] → Ampicillin [extracellular space] + H+ [cytosol]
   Genes: (WP_003629138.1 and WP_006115380.1 and WP_006116797.1) or (WP_035352878.1 and WP_089178376.1 and WP_089178377.1)

2. Ampicilin  transport out via proton antiport TtgABC system  periplasmexternal
   Ampicillin [periplasm] + H+ [periplasm] → Ampicillin [extracellular space] + H+ [cytosol]
   Genes: (WP_003629138.1 and WP_006115380.1 and WP_006116797.1) or (WP_035352878.1 and WP_089178376.1 and WP_089178377.1)

3. Chloramphenicol extrusion
   Chloramphenicol [cytosol] + H+ [periplasm] → Chloramphenicol [extracellular space] + H+ [cytosol]
   Genes: (WP_003629138.1 and WP_006115380.1 and WP_006116797.1) or (WP_035352878.1 and WP_089178376.1 and WP_089178377.1)

4. Formaldehyde extrusion pump
   Formaldehyde [cytosol] + H+ [periplasm] → Formaldehyde [extracellular space] + H+ [cytosol]
   Genes: WP_035382358.1 and WP_089178842.1

5. Formaldehyde extrusion  pp
   Formaldehyde [cytosol] + H+ [periplasm] → Formaldehyde [periplasm] + H+ [cytosol]
   Genes: WP_202208598.1

6. Indole transport out via proton antiport  cytosolexternal
   H+ [periplasm] + Indole [cytosol] → H+ [cytosol] + Indole [extracellular space]
   Genes: (WP_003629138.1 and WP_006115380.1 and WP_006116797.1) or (WP_035352878.1 and WP_089178376.1 and WP_089178377.1)

7. Indole transport out via proton antiport  periplasmexternal
   H+ [periplasm] + Indole [periplasm] → H+ [cytosol] + Indole [extracellular space]
   Genes: (WP_003629138.1 and WP_006115380.1 and WP_006116797.1) or (WP_035352878.1 and WP_089178376.1 and WP_089178377.1)

8. M xylene  transport out via proton antiport  cytosolexternal
   H+ [periplasm] + M-Xylene [cytosol] → H+ [cytosol] + M-Xylene [extracellular space]
   Genes: (WP_003629138.1 and WP_006115380.1 and WP_006116797.1) or (WP_035352878.1 and WP_089178376.1 and WP_089178377.1)

9. M xylene transport out via proton antiport  periplasmexternal
   H+ [periplasm] + M-Xylene [periplasm] → H+ [cytosol] + M-Xylene [extracellular space]
   Genes: (WP_003629138.1 and WP_006115380.1 and WP_006116797.1) or (WP_035352878.1 and WP_089178376.1 and WP_089178377.1)

10. P xylene  transport out via proton antiport  cytosolexternal
   H+ [periplasm] + P-methyltoluene [cytosol] → H+ [cytosol] + P-methyltoluene [extracellular space]
   Genes: (WP_003629138.1 and WP_006115380.1 and WP_006116797.1) or (WP_035352878.1 and WP_089178376.1 and WP_089178377.1)

11. P xylene transport out via proton antiport  periplasmexternal
   H+ [periplasm] + P-methyltoluene [periplasm] → H+ [cytosol] + P-methyltoluene [extracellular space]
   Genes: (WP_003629138.1 and WP_006115380.1 and WP_006116797.1) or (WP_035352878.1 and WP_089178376.1 and WP_089178377.1)

12. Toluene  transport out via proton antiport  cytosolexternal
   H+ [periplasm] + Toluene [cytosol] → H+ [cytosol] + Toluene [extracellular space]
   Genes: (WP_003629138.1 and WP_006115380.1 and WP_006116797.1) or (WP_035352878.1 and WP_089178376.1 and WP_089178377.1)

13. Toluene  transport out via proton antiport  cytosolperiplasm
   H+ [periplasm] + Toluene [cytosol] → H+ [cytosol] + Toluene [periplasm]
   Genes: WP_193561081.1

14. Toluene transport out via proton antiport  periplasmexternal
   H+ [periplasm] + Toluene [periplasm] → H+ [cytosol] + Toluene [extracellular space]
   Genes: (WP_003629138.1 and WP_006115380.1 and WP_006116797.1) or (WP_035352878.1 and WP_089178376.1 and WP_089178377.1)

15. Tetracycline transport via TtgABC  system
   H+ [periplasm] + Tetracycline [cytosol] → H+ [cytosol] + Tetracycline [extracellular space]
   Genes: (WP_003629138.1 and WP_006115380.1 and WP_006116797.1) or (WP_035352878.1 and WP_089178376.1 and WP_089178377.1)

16. Tetracycline Efflux  MSF
   H+ [periplasm] + Tetracycline [cytosol] → H+ [cytosol] + Tetracycline [periplasm]
   Genes: WP_193561081.1

Subsystem: Transport, solvent extrusion